KERATAN SULFATE SYNTHESIS in an organism or community that the file does not name
Subsystem of AUG25_reduced_model_CF_ZeLa_P4_Bio147 (LewisLabUCSD/iCHO3K), a genome-scale metabolic model of an organism or community that the file does not name. It holds 59 reactions and 23 genes.

1. beta-N-acetylglucosaminylglycopeptide beta-1,4-galactosyltransferase, Golgi
   2 udpgalactose + core4 g => 2 H+ + 2 udp c9h11n2o12p2 + keratan sulfate ii biosynthesis, precursor 1  (Golgi apparatus)
   Genes: B4galt5 or B4galt1 or B4galt3 or B4galt2 or B4galt4

2. beta-galactoside alpha-2,3-sialyltransferase
   cmp-n-acetylneuraminate + keratan sulfate ii biosynthesis, precursor 1 => H+ + cmp c9h12n3o8p + keratan sulfate ii boisynthesis, precursor 2  (Golgi apparatus)
   Genes: St3gal4 or LOC100754088 or St3gal2 or LOC113830741

3. N-acetyllactosaminide beta-1,3-N-acetylglucosaminyltransferase, Golgi apparatus
   udp-n-acetyl-d-glucosamine + keratan sulfate ii boisynthesis, precursor 2 => H+ + udp c9h11n2o12p2 + keratan sulfate ii biosynthesis, precursor 3  (Golgi apparatus)
   Genes: B3gnt2 or B3gnt4 or B4gat1 or B3gnt7 or B3gntl1 or B3gnt3 or B3gnt8 or B3gnt9

4. beta-N-acetylglucosaminylglycopeptide beta-1,4-galactosyltransferase, Golgi
   udpgalactose + keratan sulfate ii biosynthesis, precursor 3 => H+ + udp c9h11n2o12p2 + keratan sulfate ii biosynthesis, precursor 4  (Golgi apparatus)
   Genes: B4galt5 or B4galt1 or B4galt3 or B4galt2 or B4galt4

5. N-acetyllactosaminide beta-1,3-N-acetylglucosaminyltransferase, Golgi apparatus
   udp-n-acetyl-d-glucosamine + keratan sulfate ii biosynthesis, precursor 4 => H+ + udp c9h11n2o12p2 + keratan sulfate ii biosynthesis, precursor 5  (Golgi apparatus)
   Genes: B3gnt2 or B3gnt4 or B4gat1 or B3gnt7 or B3gntl1 or B3gnt3 or B3gnt8 or B3gnt9

6. galactose/N-acetylglucosamine 6-O-sulfotransferase, Golgi apparatus
   keratan sulfate ii biosynthesis, precursor 5 + 3'-phosphoadenosine 5'-phosphosulfate; (2r,3s,4r,5r)-5-(6-amino-9h-purin-9-yl)-4-hydroxy-2-({[(sulfonatooxy)phosphinato]oxy}methyl)oxolan-3-yl phosphate => H+ + keratan sulfate ii biosynthesis, precursor 6 + adenosine 3',5'-bismonophosphate  (Golgi apparatus)
   Genes: Chst2 or Chst4 or Chst6

7. beta-N-acetylglucosaminylglycopeptide beta-1,4-galactosyltransferase, Golgi
   udpgalactose + keratan sulfate ii biosynthesis, precursor 6 => H+ + udp c9h11n2o12p2 + keratan sulfate ii biosynthesis, precursor 7  (Golgi apparatus)
   Genes: B4galt5 or B4galt1 or B4galt3 or B4galt2 or B4galt4

8. N-acetyllactosaminide beta-1,3-N-acetylglucosaminyltransferase, Golgi apparatus
   udp-n-acetyl-d-glucosamine + keratan sulfate ii biosynthesis, precursor 7 => H+ + udp c9h11n2o12p2 + keratan sulfate ii biosynthesis, precursor 8  (Golgi apparatus)
   Genes: B3gnt2 or B3gnt4 or B4gat1 or B3gnt7 or B3gntl1 or B3gnt3 or B3gnt8 or B3gnt9

9. galactose/N-acetylglucosamine 6-O-sulfotransferase, Golgi apparatus
   keratan sulfate ii biosynthesis, precursor 8 + 3'-phosphoadenosine 5'-phosphosulfate; (2r,3s,4r,5r)-5-(6-amino-9h-purin-9-yl)-4-hydroxy-2-({[(sulfonatooxy)phosphinato]oxy}methyl)oxolan-3-yl phosphate => H+ + keratan sulfate ii biosynthesis, precursor 9 + adenosine 3',5'-bismonophosphate  (Golgi apparatus)
   Genes: Chst2 or Chst4 or Chst6

10. beta-N-acetylglucosaminylglycopeptide beta-1,4-galactosyltransferase, Golgi
   udpgalactose + keratan sulfate ii biosynthesis, precursor 9 => H+ + udp c9h11n2o12p2 + keratan sulfate ii biosynthesis, precursor 10  (Golgi apparatus)
   Genes: B4galt5 or B4galt1 or B4galt3 or B4galt2 or B4galt4

11. galactose/N-acetylglucosamine 6-O-sulfotransferase, Golgi apparatus
   keratan sulfate ii biosynthesis, precursor 10 + 3'-phosphoadenosine 5'-phosphosulfate; (2r,3s,4r,5r)-5-(6-amino-9h-purin-9-yl)-4-hydroxy-2-({[(sulfonatooxy)phosphinato]oxy}methyl)oxolan-3-yl phosphate => H+ + adenosine 3',5'-bismonophosphate + keratan sulfate ii (core 4-linked)  (Golgi apparatus)
   Genes: Chst1 or Chst3

12. beta-galactoside alpha-2,3-sialyltransferase (core 2)
   cmp-n-acetylneuraminate + core2 g => H+ + cmp c9h12n3o8p + keratan sulfate ii biosynthesis, precursor 1  (Golgi apparatus)
   Genes: St3gal4 or LOC100754088 or St3gal2 or LOC113830741

13. beta-N-acetylglucosaminylglycopeptide beta-1,4-galactosyltransferase, Golgi
   udpgalactose + keratan sulfate ii biosynthesis, precursor 1 => H+ + udp c9h11n2o12p2 + keratan sulfate ii biosynthesis, precursor 2  (Golgi apparatus)
   Genes: B4galt5 or B4galt1 or B4galt3 or B4galt2 or B4galt4

14. N-acetyllactosaminide beta-1,3-N-acetylglucosaminyltransferase, Golgi apparatus
   udp-n-acetyl-d-glucosamine + keratan sulfate ii biosynthesis, precursor 2 => H+ + udp c9h11n2o12p2 + keratan sulfate ii biosynthesis, precursor 3  (Golgi apparatus)
   Genes: B3gnt2 or B3gnt4 or B4gat1 or B3gnt7 or B3gntl1 or B3gnt3 or B3gnt8 or B3gnt9

15. beta-N-acetylglucosaminylglycopeptide beta-1,4-galactosyltransferase, Golgi
   udpgalactose + keratan sulfate ii biosynthesis, precursor 3 => H+ + udp c9h11n2o12p2 + keratan sulfate ii biosynthesis, precursor 4  (Golgi apparatus)
   Genes: B4galt5 or B4galt1 or B4galt3 or B4galt2 or B4galt4

16. N-acetyllactosaminide beta-1,3-N-acetylglucosaminyltransferase, Golgi apparatus
   udp-n-acetyl-d-glucosamine + keratan sulfate ii biosynthesis, precursor 4 => H+ + udp c9h11n2o12p2 + keratan sulfate ii biosynthesis, precursor 5  (Golgi apparatus)
   Genes: B3gnt2 or B3gnt4 or B4gat1 or B3gnt7 or B3gntl1 or B3gnt3 or B3gnt8 or B3gnt9

17. galactose/N-acetylglucosamine 6-O-sulfotransferase, Golgi apparatus
   keratan sulfate ii biosynthesis, precursor 5 + 3'-phosphoadenosine 5'-phosphosulfate; (2r,3s,4r,5r)-5-(6-amino-9h-purin-9-yl)-4-hydroxy-2-({[(sulfonatooxy)phosphinato]oxy}methyl)oxolan-3-yl phosphate => H+ + keratan sulfate ii biosynthesis, precursor 6 + adenosine 3',5'-bismonophosphate  (Golgi apparatus)
   Genes: Chst2 or Chst4 or Chst6

18. beta-N-acetylglucosaminylglycopeptide beta-1,4-galactosyltransferase, Golgi
   udpgalactose + keratan sulfate ii biosynthesis, precursor 6 => H+ + udp c9h11n2o12p2 + keratan sulfate ii biosynthesis, precursor 7  (Golgi apparatus)
   Genes: B4galt5 or B4galt1 or B4galt3 or B4galt2 or B4galt4

19. N-acetyllactosaminide beta-1,3-N-acetylglucosaminyltransferase, Golgi apparatus
   udp-n-acetyl-d-glucosamine + keratan sulfate ii biosynthesis, precursor 7 => H+ + udp c9h11n2o12p2 + keratan sulfate ii biosynthesis, precursor 8  (Golgi apparatus)
   Genes: B3gnt2 or B3gnt4 or B4gat1 or B3gnt7 or B3gntl1 or B3gnt3 or B3gnt8 or B3gnt9

20. galactose/N-acetylglucosamine 6-O-sulfotransferase, Golgi apparatus
   keratan sulfate ii biosynthesis, precursor 8 + 3'-phosphoadenosine 5'-phosphosulfate; (2r,3s,4r,5r)-5-(6-amino-9h-purin-9-yl)-4-hydroxy-2-({[(sulfonatooxy)phosphinato]oxy}methyl)oxolan-3-yl phosphate => H+ + keratan sulfate ii biosynthesis, precursor 9 + adenosine 3',5'-bismonophosphate  (Golgi apparatus)
   Genes: Chst2 or Chst4 or Chst6

21. beta-N-acetylglucosaminylglycopeptide beta-1,4-galactosyltransferase, Golgi
   udpgalactose + keratan sulfate ii biosynthesis, precursor 9 => H+ + udp c9h11n2o12p2 + keratan sulfate ii biosynthesis, precursor 10  (Golgi apparatus)
   Genes: B4galt5 or B4galt1 or B4galt3 or B4galt2 or B4galt4

22. galactose/N-acetylglucosamine 6-O-sulfotransferase, Golgi apparatus
   keratan sulfate ii biosynthesis, precursor 10 + 3'-phosphoadenosine 5'-phosphosulfate; (2r,3s,4r,5r)-5-(6-amino-9h-purin-9-yl)-4-hydroxy-2-({[(sulfonatooxy)phosphinato]oxy}methyl)oxolan-3-yl phosphate => H+ + adenosine 3',5'-bismonophosphate + keratan sulfate ii (core 2-linked)  (Golgi apparatus)
   Genes: Chst1 or Chst3

23. beta-galactoside alpha-2,3-sialyltransferase (complex N-glycan)
   cmp-n-acetylneuraminate + {[galactosyl-(1,4)-n-acetyl-glucosaminyl-(1,2)-mannosyl-(1,3)-],[n-acetyl-glucosaminyl-(1,2)-mannosyl-(1,6)-]mannosyl-(1,4)-n-acetyl-glucosaminyl-(1,4)-[fucosyl-(1,6)]-n-acetyl-glucosaminyl}asparagine => H+ + cmp c9h12n3o8p + keratan sulfate i biosynthesis, precursor 1  (Golgi apparatus)
   Genes: St3gal3

24. N-acetyllactosaminide beta-1,3-N-acetylglucosaminyltransferase, Golgi apparatus
   udp-n-acetyl-d-glucosamine + keratan sulfate i biosynthesis, precursor 1 => H+ + udp c9h11n2o12p2 + keratan sulfate i biosynthesis, precursor 2  (Golgi apparatus)
   Genes: B3gnt2 or B3gnt4 or B4gat1 or B3gnt7 or B3gntl1 or B3gnt3 or B3gnt8 or B3gnt9

25. beta-N-acetylglucosaminylglycopeptide beta-1,4-galactosyltransferase, Golgi
   udpgalactose + keratan sulfate i biosynthesis, precursor 2 => H+ + udp c9h11n2o12p2 + keratan sulfate i biosynthesis, precursor 3  (Golgi apparatus)
   Genes: B4galt5 or B4galt1 or B4galt3 or B4galt2 or B4galt4

26. N-acetyllactosaminide beta-1,3-N-acetylglucosaminyltransferase, Golgi apparatus
   udp-n-acetyl-d-glucosamine + keratan sulfate i biosynthesis, precursor 3 => H+ + udp c9h11n2o12p2 + keratan sulfate i biosynthesis, precursor 4  (Golgi apparatus)
   Genes: B3gnt2 or B3gnt4 or B4gat1 or B3gnt7 or B3gntl1 or B3gnt3 or B3gnt8 or B3gnt9

27. galactose/N-acetylglucosamine 6-O-sulfotransferase, Golgi apparatus
   keratan sulfate i biosynthesis, precursor 4 + 3'-phosphoadenosine 5'-phosphosulfate; (2r,3s,4r,5r)-5-(6-amino-9h-purin-9-yl)-4-hydroxy-2-({[(sulfonatooxy)phosphinato]oxy}methyl)oxolan-3-yl phosphate => H+ + keratan sulfate i biosynthesis, precursor 5 + adenosine 3',5'-bismonophosphate  (Golgi apparatus)
   Genes: Chst2 or Chst4 or Chst6

28. beta-N-acetylglucosaminylglycopeptide beta-1,4-galactosyltransferase, Golgi
   udpgalactose + keratan sulfate i biosynthesis, precursor 5 => H+ + udp c9h11n2o12p2 + keratan sulfate i biosynthesis, precursor 6  (Golgi apparatus)
   Genes: B4galt5 or B4galt1 or B4galt3 or B4galt2 or B4galt4

29. N-acetyllactosaminide beta-1,3-N-acetylglucosaminyltransferase, Golgi apparatus
   udp-n-acetyl-d-glucosamine + keratan sulfate i biosynthesis, precursor 6 => H+ + udp c9h11n2o12p2 + keratan sulfate i biosynthesis, precursor 7  (Golgi apparatus)
   Genes: B3gnt2 or B3gnt4 or B4gat1 or B3gnt7 or B3gntl1 or B3gnt3 or B3gnt8 or B3gnt9

30. galactose/N-acetylglucosamine 6-O-sulfotransferase, Golgi apparatus
   keratan sulfate i biosynthesis, precursor 7 + 3'-phosphoadenosine 5'-phosphosulfate; (2r,3s,4r,5r)-5-(6-amino-9h-purin-9-yl)-4-hydroxy-2-({[(sulfonatooxy)phosphinato]oxy}methyl)oxolan-3-yl phosphate => H+ + keratan sulfate i biosynthesis, precursor 8 + adenosine 3',5'-bismonophosphate  (Golgi apparatus)
   Genes: Chst2 or Chst4 or Chst6

31. beta-N-acetylglucosaminylglycopeptide beta-1,4-galactosyltransferase, Golgi
   udpgalactose + keratan sulfate i biosynthesis, precursor 8 => H+ + udp c9h11n2o12p2 + keratan sulfate i biosynthesis, precursor 9  (Golgi apparatus)
   Genes: B4galt5 or B4galt1 or B4galt3 or B4galt2 or B4galt4

32. N-acetyllactosaminide beta-1,3-N-acetylglucosaminyltransferase, Golgi apparatus
   udp-n-acetyl-d-glucosamine + keratan sulfate i biosynthesis, precursor 9 => H+ + udp c9h11n2o12p2 + keratan sulfate i biosynthesis, precursor 10  (Golgi apparatus)
   Genes: B3gnt2 or B3gnt4 or B4gat1 or B3gnt7 or B3gntl1 or B3gnt3 or B3gnt8 or B3gnt9

33. galactose/N-acetylglucosamine 6-O-sulfotransferase, Golgi apparatus
   keratan sulfate i biosynthesis, precursor 10 + 3'-phosphoadenosine 5'-phosphosulfate; (2r,3s,4r,5r)-5-(6-amino-9h-purin-9-yl)-4-hydroxy-2-({[(sulfonatooxy)phosphinato]oxy}methyl)oxolan-3-yl phosphate => H+ + keratan sulfate i biosynthesis, precursor 11 + adenosine 3',5'-bismonophosphate  (Golgi apparatus)
   Genes: Chst2 or Chst4 or Chst6

34. beta-N-acetylglucosaminylglycopeptide beta-1,4-galactosyltransferase, Golgi
   udpgalactose + keratan sulfate i biosynthesis, precursor 11 => H+ + udp c9h11n2o12p2 + keratan sulfate i biosynthesis, precursor 12  (Golgi apparatus)
   Genes: B4galt5 or B4galt1 or B4galt3 or B4galt2 or B4galt4

35. N-acetyllactosaminide beta-1,3-N-acetylglucosaminyltransferase, Golgi apparatus
   udp-n-acetyl-d-glucosamine + keratan sulfate i biosynthesis, precursor 12 => H+ + udp c9h11n2o12p2 + keratan sulfate i biosynthesis, precursor 13  (Golgi apparatus)
   Genes: B3gnt2 or B3gnt4 or B4gat1 or B3gnt7 or B3gntl1 or B3gnt3 or B3gnt8 or B3gnt9

36. galactose/N-acetylglucosamine 6-O-sulfotransferase, Golgi apparatus
   keratan sulfate i biosynthesis, precursor 13 + 3'-phosphoadenosine 5'-phosphosulfate; (2r,3s,4r,5r)-5-(6-amino-9h-purin-9-yl)-4-hydroxy-2-({[(sulfonatooxy)phosphinato]oxy}methyl)oxolan-3-yl phosphate => H+ + keratan sulfate i biosynthesis, precursor 14 + adenosine 3',5'-bismonophosphate  (Golgi apparatus)
   Genes: Chst2 or Chst4 or Chst6

37. beta-N-acetylglucosaminylglycopeptide beta-1,4-galactosyltransferase, Golgi
   udpgalactose + keratan sulfate i biosynthesis, precursor 14 => H+ + udp c9h11n2o12p2 + keratan sulfate i biosynthesis, precursor 15  (Golgi apparatus)
   Genes: B4galt5 or B4galt1 or B4galt3 or B4galt2 or B4galt4

38. N-acetyllactosaminide beta-1,3-N-acetylglucosaminyltransferase, Golgi apparatus
   udp-n-acetyl-d-glucosamine + keratan sulfate i biosynthesis, precursor 15 => H+ + udp c9h11n2o12p2 + keratan sulfate i biosynthesis, precursor 16  (Golgi apparatus)
   Genes: B3gnt2 or B3gnt4 or B4gat1 or B3gnt7 or B3gntl1 or B3gnt3 or B3gnt8 or B3gnt9

39. galactose/N-acetylglucosamine 6-O-sulfotransferase, Golgi apparatus
   keratan sulfate i biosynthesis, precursor 16 + 3'-phosphoadenosine 5'-phosphosulfate; (2r,3s,4r,5r)-5-(6-amino-9h-purin-9-yl)-4-hydroxy-2-({[(sulfonatooxy)phosphinato]oxy}methyl)oxolan-3-yl phosphate => H+ + keratan sulfate i biosynthesis, precursor 17 + adenosine 3',5'-bismonophosphate  (Golgi apparatus)
   Genes: Chst2 or Chst4 or Chst6

40. beta-N-acetylglucosaminylglycopeptide beta-1,4-galactosyltransferase, Golgi
   udpgalactose + keratan sulfate i biosynthesis, precursor 17 => H+ + udp c9h11n2o12p2 + keratan sulfate i biosynthesis, precursor 18  (Golgi apparatus)
   Genes: B4galt5 or B4galt1 or B4galt3 or B4galt2 or B4galt4

41. N-acetyllactosaminide beta-1,3-N-acetylglucosaminyltransferase, Golgi apparatus
   udp-n-acetyl-d-glucosamine + keratan sulfate i biosynthesis, precursor 18 => H+ + udp c9h11n2o12p2 + keratan sulfate i biosynthesis, precursor 19  (Golgi apparatus)
   Genes: B3gnt2 or B3gnt4 or B4gat1 or B3gnt7 or B3gntl1 or B3gnt3 or B3gnt8 or B3gnt9

42. galactose/N-acetylglucosamine 6-O-sulfotransferase, Golgi apparatus
   keratan sulfate i biosynthesis, precursor 19 + 3'-phosphoadenosine 5'-phosphosulfate; (2r,3s,4r,5r)-5-(6-amino-9h-purin-9-yl)-4-hydroxy-2-({[(sulfonatooxy)phosphinato]oxy}methyl)oxolan-3-yl phosphate => H+ + keratan sulfate i biosynthesis, precursor 20 + adenosine 3',5'-bismonophosphate  (Golgi apparatus)
   Genes: Chst2 or Chst4 or Chst6

43. beta-N-acetylglucosaminylglycopeptide beta-1,4-galactosyltransferase, Golgi
   udpgalactose + keratan sulfate i biosynthesis, precursor 20 => H+ + udp c9h11n2o12p2 + keratan sulfate i biosynthesis, precursor 21  (Golgi apparatus)
   Genes: B4galt5 or B4galt1 or B4galt3 or B4galt2 or B4galt4

44. N-acetyllactosaminide beta-1,3-N-acetylglucosaminyltransferase, Golgi apparatus
   udp-n-acetyl-d-glucosamine + keratan sulfate i biosynthesis, precursor 21 => H+ + udp c9h11n2o12p2 + keratan sulfate i biosynthesis, precursor 22  (Golgi apparatus)
   Genes: B3gnt2 or B3gnt4 or B4gat1 or B3gnt7 or B3gntl1 or B3gnt3 or B3gnt8 or B3gnt9

45. galactose/N-acetylglucosamine 6-O-sulfotransferase, Golgi apparatus
   keratan sulfate i biosynthesis, precursor 22 + 3'-phosphoadenosine 5'-phosphosulfate; (2r,3s,4r,5r)-5-(6-amino-9h-purin-9-yl)-4-hydroxy-2-({[(sulfonatooxy)phosphinato]oxy}methyl)oxolan-3-yl phosphate => H+ + keratan sulfate i biosynthesis, precursor 23 + adenosine 3',5'-bismonophosphate  (Golgi apparatus)
   Genes: Chst2 or Chst4 or Chst6

46. beta-N-acetylglucosaminylglycopeptide beta-1,4-galactosyltransferase, Golgi
   udpgalactose + keratan sulfate i biosynthesis, precursor 23 => H+ + udp c9h11n2o12p2 + keratan sulfate i biosynthesis, precursor 24  (Golgi apparatus)
   Genes: B4galt5 or B4galt1 or B4galt3 or B4galt2 or B4galt4

47. N-acetyllactosaminide beta-1,3-N-acetylglucosaminyltransferase, Golgi apparatus
   udp-n-acetyl-d-glucosamine + keratan sulfate i biosynthesis, precursor 24 => H+ + udp c9h11n2o12p2 + keratan sulfate i biosynthesis, precursor 25  (Golgi apparatus)
   Genes: B3gnt2 or B3gnt4 or B4gat1 or B3gnt7 or B3gntl1 or B3gnt3 or B3gnt8 or B3gnt9

48. galactose/N-acetylglucosamine 6-O-sulfotransferase, Golgi apparatus
   keratan sulfate i biosynthesis, precursor 25 + 3'-phosphoadenosine 5'-phosphosulfate; (2r,3s,4r,5r)-5-(6-amino-9h-purin-9-yl)-4-hydroxy-2-({[(sulfonatooxy)phosphinato]oxy}methyl)oxolan-3-yl phosphate => H+ + keratan sulfate i biosynthesis, precursor 26 + adenosine 3',5'-bismonophosphate  (Golgi apparatus)
   Genes: Chst2 or Chst4 or Chst6

49. beta-N-acetylglucosaminylglycopeptide beta-1,4-galactosyltransferase, Golgi
   udpgalactose + keratan sulfate i biosynthesis, precursor 26 => H+ + udp c9h11n2o12p2 + keratan sulfate i biosynthesis, precursor 27  (Golgi apparatus)
   Genes: B4galt5 or B4galt1 or B4galt3 or B4galt2 or B4galt4

50. N-acetyllactosaminide beta-1,3-N-acetylglucosaminyltransferase, Golgi apparatus
   udp-n-acetyl-d-glucosamine + keratan sulfate i biosynthesis, precursor 27 => H+ + udp c9h11n2o12p2 + keratan sulfate i biosynthesis, precursor 28  (Golgi apparatus)
   Genes: B3gnt2 or B3gnt4 or B4gat1 or B3gnt7 or B3gntl1 or B3gnt3 or B3gnt8 or B3gnt9

51. galactose/N-acetylglucosamine 6-O-sulfotransferase, Golgi apparatus
   keratan sulfate i biosynthesis, precursor 28 + 3'-phosphoadenosine 5'-phosphosulfate; (2r,3s,4r,5r)-5-(6-amino-9h-purin-9-yl)-4-hydroxy-2-({[(sulfonatooxy)phosphinato]oxy}methyl)oxolan-3-yl phosphate => H+ + keratan sulfate i biosynthesis, precursor 29 + adenosine 3',5'-bismonophosphate  (Golgi apparatus)
   Genes: Chst2 or Chst4 or Chst6

52. beta-N-acetylglucosaminylglycopeptide beta-1,4-galactosyltransferase, Golgi
   udpgalactose + keratan sulfate i biosynthesis, precursor 29 => H+ + udp c9h11n2o12p2 + keratan sulfate i biosynthesis, precursor 30  (Golgi apparatus)
   Genes: B4galt5 or B4galt1 or B4galt3 or B4galt2 or B4galt4

53. N-acetyllactosaminide beta-1,3-N-acetylglucosaminyltransferase, Golgi apparatus
   udp-n-acetyl-d-glucosamine + keratan sulfate i biosynthesis, precursor 30 => H+ + udp c9h11n2o12p2 + keratan sulfate i biosynthesis, precursor 31  (Golgi apparatus)
   Genes: B3gnt2 or B3gnt4 or B4gat1 or B3gnt7 or B3gntl1 or B3gnt3 or B3gnt8 or B3gnt9

54. galactose/N-acetylglucosamine 6-O-sulfotransferase, Golgi apparatus
   keratan sulfate i biosynthesis, precursor 31 + 3'-phosphoadenosine 5'-phosphosulfate; (2r,3s,4r,5r)-5-(6-amino-9h-purin-9-yl)-4-hydroxy-2-({[(sulfonatooxy)phosphinato]oxy}methyl)oxolan-3-yl phosphate => H+ + keratan sulfate i biosynthesis, precursor 32 + adenosine 3',5'-bismonophosphate  (Golgi apparatus)
   Genes: Chst2 or Chst4 or Chst6

55. beta-N-acetylglucosaminylglycopeptide beta-1,4-galactosyltransferase, Golgi
   udpgalactose + keratan sulfate i biosynthesis, precursor 32 => H+ + udp c9h11n2o12p2 + keratan sulfate i biosynthesis, precursor 33  (Golgi apparatus)
   Genes: B4galt5 or B4galt1 or B4galt3 or B4galt2 or B4galt4

56. N-acetyllactosaminide beta-1,3-N-acetylglucosaminyltransferase, Golgi apparatus
   udp-n-acetyl-d-glucosamine + keratan sulfate i biosynthesis, precursor 33 => H+ + udp c9h11n2o12p2 + keratan sulfate i biosynthesis, precursor 34  (Golgi apparatus)
   Genes: B3gnt2 or B3gnt4 or B4gat1 or B3gnt7 or B3gntl1 or B3gnt3 or B3gnt8 or B3gnt9

57. galactose/N-acetylglucosamine 6-O-sulfotransferase, Golgi apparatus
   keratan sulfate i biosynthesis, precursor 34 + 3'-phosphoadenosine 5'-phosphosulfate; (2r,3s,4r,5r)-5-(6-amino-9h-purin-9-yl)-4-hydroxy-2-({[(sulfonatooxy)phosphinato]oxy}methyl)oxolan-3-yl phosphate => H+ + keratan sulfate i biosynthesis, precursor 35 + adenosine 3',5'-bismonophosphate  (Golgi apparatus)
   Genes: Chst2 or Chst4 or Chst6

58. beta-N-acetylglucosaminylglycopeptide beta-1,4-galactosyltransferase, Golgi
   udpgalactose + keratan sulfate i biosynthesis, precursor 35 => H+ + udp c9h11n2o12p2 + keratan sulfate i biosynthesis, precursor 36  (Golgi apparatus)
   Genes: B4galt5 or B4galt1 or B4galt3 or B4galt2 or B4galt4

59. galactose/N-acetylglucosamine 6-O-sulfotransferase, Golgi apparatus
   keratan sulfate i biosynthesis, precursor 36 + 3'-phosphoadenosine 5'-phosphosulfate; (2r,3s,4r,5r)-5-(6-amino-9h-purin-9-yl)-4-hydroxy-2-({[(sulfonatooxy)phosphinato]oxy}methyl)oxolan-3-yl phosphate => H+ + adenosine 3',5'-bismonophosphate + keratan sulfate i  (Golgi apparatus)
   Genes: Chst1 or Chst3

Genes: B3gnt2, B3gnt4, B4gat1, B3gnt7, B3gntl1, B3gnt3, B3gnt8, B3gnt9, B4galt5, B4galt1, B4galt3, B4galt2, B4galt4, St3gal4, LOC100754088, St3gal2, LOC113830741, St3gal3, Chst2, Chst4, Chst6, Chst1, Chst3